SRR9275068.asm1 (Gibbons-Lab/2021_microbiome_course_data): Starch and sucrose metabolism
Organism: an organism or community that the file does not name
13 reactions and 11 genes.
The model file names no subsystems; reactions are grouped by the subsystem or pathway that their identifiers have in BiGG, VMH, KEGG or MetaCyc, so a group may be only a fragment of its pathway.

1. Beta-glucosidase, EC 3.2.1.21, 3.2.1.74
   Cellobiose + H2O <-> 2 D-Glucose  (cytosol)
   Genes: k141_47_15 or k141_47_26

2. Maltose 6  phosphate glucosidase, EC 3.2.1.122
   H2O + Maltose 6'-phosphate <-> D-Glucose 6-phosphate + D-Glucose  (cytosol)

3. FFSD_2
   H2O + Sucrose 6-phosphate -> Beta-D-fructose + D-Glucose 6-phosphate  (cytosol)
   Genes: k141_56_70

4. Glycogen synthase  ADPGlc   4 units
   4 ADPglucose -> 4 ADP + Glycogen 4 units linear glucan + 4 H+  (cytosol)

5. 1 4 alpha glucan branching enzyme  glyg4n   bglyg4n
   Glycogen 4 units linear glucan -> Branching glycogen 4 units  (cytosol)
   Genes: k141_39_43

6. Glycogen phosphorylase  4 units
   Branching glycogen 4 units + 4 Phosphate -> 4 D-Glucose 1-phosphate  (cytosol)
   Genes: k141_13_85

7. Glycogen debranching enzyme  bglyg4n   glyg4n
   Branching glycogen 4 units -> Glycogen 4 units linear glucan  (cytosol)
   Genes: k141_39_25

8. Glycogen phosphorylase  4 units
   Glycogen 4 units linear glucan + 4 Phosphate -> 4 D-Glucose 1-phosphate  (cytosol)
   Genes: k141_13_85

9. Isoamylase
   Branching glycogen 4 units + H2O -> Maltotetraose  (cytosol)
   Genes: k141_39_25

10. RXN-12960
   ATP + Maltose <-> ADP + H+ + Alpha-maltose 1-phosphate  (cytosol)

11. Maltosyltransferase  4 units specific
   2 Alpha-maltose 1-phosphate -> Glycogen 4 units linear glucan + 2 Phosphate  (cytosol)
   Genes: k141_36_72

12. Alpha glucosidase, EC 3.2.1.20
   H2O + Maltose -> 2 D-Glucose  (cytosol)
   Genes: k141_12_21 or k141_24_13 or k141_56_23

13. MNXR86162
   Maltose + Phosphate -> H2O + Maltose 6'-phosphate  (cytosol)
   Genes: k141_13_117